MegaModel for ASV00081 from 2 GCFs (ModelSEED/ProjectNotebooks): Arginine and proline metabolism
Organism: an organism or community that the file does not name
15 reactions and 18 genes.
The model file names no subsystems; reactions are grouped by the subsystem or pathway that their identifiers have in BiGG, VMH, KEGG or MetaCyc, so a group may be only a fragment of its pathway.

- N-acetyl-L-glutamate(2-) + ATP -> N-acetyl-L-gamma-glutamyl phosphate(3-) + ADP in the cytosol. acetylglutamate kinase (EC 2.7.2.8), encoded by 1120974.3.peg.1422.
- 2-acetamido-5-oxopentanoate + NADP+ + phosphate <-> N-acetyl-L-gamma-glutamyl phosphate(3-) + H+ + NADPH in the cytosol. N-acetyl-g-glutamyl-phosphate reductase (EC 1.2.1.38), encoded by 1120974.3.1422_5.peg.
- 2-Oxoglutarate + N(2)-acetyl-L-ornithine <-> 2-acetamido-5-oxopentanoate + L-glutamate in the cytosol. acetylornithine transaminase (EC 2.6.1.11), encoded by 1120974.3.1419_7.peg.
- ATP + L-glutamate -> ADP + L-Glutamate 5-phosphate in the cytosol. glutamate 5-kinase (EC 2.7.2.11), encoded by 1120974.3.3286.peg.
- L-Glutamate 5-phosphate + H+ + NADPH <-> L-Glutamate 5-semialdehyde + NADP+ + phosphate in the cytosol. Glutamate-5-semialdehyde dehydrogenase, reversible (EC 1.2.1.41), encoded by 1120974.3.3285.peg.
- L-Glutamate 5-semialdehyde -> 1-Pyrroline-5-carboxylate + H2O + H+ in the cytosol. L-Glutamate 5-Semialdehyde Dehydratase (Spontaneous), no gene assigned.
- NADP+ + L-proline <-> 1-Pyrroline-5-carboxylate + 2 H+ + NADPH in the cytosol. L-ProlineNADP+ 5-oxidoreductase (EC 1.5.1.2), encoded by 1120974.3.peg.1756.
- L-citrulline + L-aspartate + ATP -> AMP + N(omega)-(L-Arginino)succinate + H+ + Diphosphate in the cytosol. Argininosuccinate Synthase (EC 6.3.4.5), encoded by 1120974.3.1418_23.peg.
- N(omega)-(L-Arginino)succinate <-> L-arginine + Fumarate in the cytosol. Argininosuccinate Lyase (EC 4.3.2.1), encoded by 1120974.3.1424_26.peg or 1120974.3.2965_25.peg.
- L-arginine + H+ -> agmatinium(2+) + CO2 in the cytosol. arginine decarboxylase (EC 4.1.1.19), encoded by g.29550.CDS.101.
- agmatinium(2+) + H2O -> Putrescine + Urea in the cytosol. agmatinase (EC 3.5.3.11), encoded by g.29550.CDS.1156.
- 2 ATP + L-glutamine + H2O + Bicarbonate -> 2 ADP + Carbamoyl phosphate + L-glutamate + 2 H+ + phosphate in the cytosol. Carbamoyl-Phosphate Synthase (Glutamine-Hydrolysing) (EC 6.3.5.5), encoded by 1120974.3.2408_4.peg or 1120974.3.2409_1.peg.
- N(2)-acetyl-L-ornithine + Carbamoyl phosphate -> N-Acetyl-L-citrulline + phosphate in the cytosol. N-acetylornithine carbamoyltransferase (EC 2.1.3.9), encoded by 1120974.3.peg.1421.
- erythro-4-hydroxy-L-glutamate(1-) + 2-Oxoglutarate -> 4-hydroxy-2-oxoglutarate(2-) + L-glutamate in the cytosol. L-Erythro-4-Hydroxyglutamate:2-Oxoglutarate Aminotransferase (EC 2.6.1.1), encoded by g.29550.CDS.1674 or g.29550.CDS.1150 or g.29550.CDS.3290.
- NAD+ + L-proline -> 1-Pyrroline-5-carboxylate + 2 H+ + NADH in the cytosol. L-ProlineNAD+ 5-Oxidoreductase (EC 1.5.1.2, 1.5.99.8), encoded by g.29550.CDS.1680.